One subsystem of KBase model GCF_000027345.1, a genome-scale metabolic model of Mycoplasmoides pneumoniae M129: 31 reactions and 11 genes.
The model file names no subsystems; reactions are grouped by the subsystem or pathway that their identifiers have in BiGG, VMH, KEGG or MetaCyc, so a group may be only a fragment of its pathway.

1. inosine:phosphate alpha-D-ribosyltransferase, EC 2.4.2.1, 2.4.2.15
   Phosphate + Inosine <=> HYXN + Ribose 1-phosphate  (cytosol)
   Genes: MPN062

2. IMP:diphosphate phospho-D-ribosyltransferase, EC 2.4.2.8
   PRPP + HYXN => PPi + H+ + IMP  (cytosol)
   Genes: MPN672

3. AMP aminohydrolase, EC 3.5.4.17, 3.5.4.6
   NH3 + IMP => H2O + AMP + H+  (cytosol)

4. Deoxyinosine:orthophosphate ribosyltransferase, EC 2.4.2.1, 2.4.2.4
   Phosphate + Deoxyinosine <=> HYXN + deoxyribose-1-phosphate  (cytosol)
   Genes: MPN062

5. Deoxyadenosine:orthophosphate ribosyltransferase, EC 2.4.2.1
   Phosphate + Deoxyadenosine <=> Adenine + deoxyribose-1-phosphate  (cytosol)
   Genes: MPN062

6. AMP:diphosphate phospho-D-ribosyltransferase, EC 2.4.2.7, 2.4.2.8
   PRPP + Adenine => PPi + AMP + H+  (cytosol)
   Genes: MPN395

7. Adenosine:phosphate alpha-D-ribosyltransferase, EC 2.4.2.1
   Phosphate + Adenosine <=> Adenine + Ribose 1-phosphate  (cytosol)
   Genes: MPN062

8. guanosine:phosphate alpha-D-ribosyltransferase, EC 2.4.2.1, 2.4.2.15
   Phosphate + Guanosine <=> Guanine + Ribose 1-phosphate  (cytosol)
   Genes: MPN062

9. GMP:diphosphate 5-phospho-alpha-D-ribosyltransferase, EC 2.4.2.22, 2.4.2.7, 2.4.2.8
   PRPP + Guanine => PPi + H+ + GMP  (cytosol)
   Genes: MPN672

10. ATP:GMP phosphotransferase, EC 2.7.4.8
   ATP + H+ + GMP <=> ADP + GDP  (cytosol)
   Genes: MPN246

11. Deoxyguanosine:orthophosphate ribosyltransferase, EC 2.4.2.1, 2.4.2.4
   Phosphate + Deoxyguanosine <=> Guanine + deoxyribose-1-phosphate  (cytosol)
   Genes: MPN062

12. Xanthosine:orthophosphate ribosyltransferase, EC 2.4.2.-, 2.4.2.1
   Phosphate + Xanthosine <=> XAN + Ribose 1-phosphate  (cytosol)
   Genes: MPN062

13. XMP:pyrophosphate phosphoribosyltransferase, EC 2.4.2.22, 2.4.2.8
   PRPP + XAN => PPi + H+ + XMP  (cytosol)
   Genes: MPN672

14. hypoxanthine:NAD+ oxidoreductase, EC 1.17.1.4
   NADH + H+ + XAN => H2O + NAD + HYXN  (cytosol)

15. ATP:AMP phosphotransferase, EC 2.7.4.3
   ATP + AMP + H+ <=> 2 ADP  (cytosol)
   Genes: MPN185

16. rxn04457
   5-Hydroxy-2-oxo-4-ureido-2,5-dihydro-1H-imidazole-5-carboxylate => CO2 + (R)-Allantoin  (cytosol)

17. ATP:deoxyguanosine 5'-phosphotransferase, EC 2.7.1.113
   ATP + Deoxyguanosine <=> ADP + H+ + dGMP  (cytosol)
   Genes: MPN386

18. ATP:(d)GMP phosphotransferase, EC 2.7.4.12, 2.7.4.8
   ATP + H+ + dGMP <=> ADP + dGDP  (cytosol)
   Genes: MPN246

19. ATP:deoxyadenosine 5'-phosphotransferase, EC 2.7.1.76
   ATP + Deoxyadenosine <=> ADP + H+ + dAMP  (cytosol)
   Genes: MPN386

20. ATP:dAMP phosphotransferase, EC 2.7.4.11, 2.7.4.3
   ATP + H+ + dAMP <=> ADP + dADP  (cytosol)
   Genes: MPN185

21. 2'-Deoxyadenosine 5'-diphosphate:oxidized-thioredoxin 2'-oxidoreductase, EC 1.17.4.1
   ADP + trdrd => H2O + dADP + trdox  (cytosol)
   Genes: MPN324 and MPN323 and MPN322

22. ATP:GTP 3'-diphosphotransferase, EC 2.7.6.5
   ATP + GTP <=> AMP + 2 H+ + Guanosine 5'-triphosphate,3'-diphosphate  (cytosol)
   Genes: MPN397

23. 2'-Deoxyguanosine 5'-diphosphate:oxidized-thioredoxin 2'-oxidoreductase, EC 1.17.4.1
   GDP + trdrd => H2O + dGDP + trdox  (cytosol)
   Genes: MPN324 and MPN323 and MPN322

24. ATP:carbamate phosphotransferase, EC 2.7.2.2
   ATP + CO2 + NH3 <=> ADP + 2 H+ + Carbamoylphosphate  (cytosol)
   Genes: MPN307

25. xanthine:NAD+ oxidoreductase, EC 1.1.1.204, 1.17.1.4
   NADH + H+ + Urate => H2O + NAD + XAN  (cytosol)

26. (S)-ureidoglycolate amidohydrolase (decarboxylating), EC 3.5.1.116, 3.5.3.19
   CO2 + 2 NH3 + Glyoxalate => H2O + 2 H+ + Ureidoglycolate  (cytosol)

27. Ribose-5-phosphate:ammonia ligase (ADP-forming), EC 6.3.4.7
   ATP + NH3 + ribose-5-phosphate => ADP + Phosphate + H+ + 5-Phosphoribosylamine  (cytosol)

28. 5-Phospho-D-ribosylamine:glycine ligase (ADP-forming), EC 6.3.4.13
   ATP + Glycine + 5-Phosphoribosylamine => ADP + Phosphate + H+ + GAR  (cytosol)

29. 10-Formyltetrahydrofolate:5'-phosphoribosylglycinamide formyltransferase, EC 2.1.2.2
   10-Formyltetrahydrofolate + GAR => H+ + Tetrahydrofolate + N-Formyl-GAR  (cytosol)

30. 5'-Phosphoribosylformylglycinamide:L-glutamine amido-ligase (ADP-forming), EC 6.3.5.3
   H2O + ATP + L-Glutamine + N-Formyl-GAR => ADP + Phosphate + L-Glutamate + H+ + 5'-Phosphoribosylformylglycinamidine  (cytosol)

31. 2-(Formamido)-N1-(5-phosphoribosyl)acetamidine cyclo-ligase (ADP-forming), EC 6.3.3.1
   ATP + 5'-Phosphoribosylformylglycinamidine => ADP + Phosphate + H+ + AIR  (cytosol)

Subsystem: Purine metabolism